One subsystem of Pseudomonas_putida_KT2440_SEED_model (yw595/SEED), a genome-scale metabolic model of Pseudomonas putida KT2440: 9 reactions and 10 genes.

1. 5,10-Methylenetetrahydrofolate:3-methyl-2-oxobutanoate, EC 2.1.2.11
   H2O + 3-Methyl-2-oxobutanoate + 5-10-Methylenetetrahydrofolate <-> Tetrahydrofolate + 2-Dehydropantoate  (cytosol)
   Genes: peg.4638

2. (R)-Pantoate:NADP+ 2-oxidoreductase, EC 1.1.1.169
   NADP + Pantoate <-> NADPH + H+ + 2-Dehydropantoate  (cytosol)
   Genes: (peg.1340) or (peg.2304) or (peg.2972) or (peg.4617)

3. (R)-Pantoate:beta-alanine ligase (AMP-forming), EC 6.3.2.1
   ATP + beta-Alanine + Pantoate -> PPi + AMP + PAN  (cytosol)
   Genes: peg.4639

4. ATP:pantothenate 4'-phosphotransferase, EC 2.7.1.33
   ATP + PAN <-> ADP + 4-phosphopantothenate  (cytosol)
   Genes: peg.434

5. phosphopantothenate-cysteine ligase, EC 6.3.2.5
   CTP + L-Cysteine + 4-phosphopantothenate -> PPi + CMP + (R)-4'-Phosphopantothenoyl-L-cysteine  (cytosol)
   Genes: peg.5216

6. N-[(R)-4'-Phosphopantothenoyl]-L-cysteine carboxy-lyase, EC 4.1.1.36
   H+ + (R)-4'-Phosphopantothenoyl-L-cysteine -> CO2 + Phosphopantetheine  (cytosol)
   Genes: peg.5216

7. ATP:pantetheine-4'-phosphate adenylyltransferase, EC 2.7.7.3
   ATP + Phosphopantetheine <-> PPi + Dephospho-CoA  (cytosol)
   Genes: peg.5054

8. ATP:dephospho-CoA 3'-phosphotransferase, EC 2.7.1.24
   ATP + Dephospho-CoA -> ADP + CoA  (cytosol)
   Genes: peg.622

9. (R)-4'-Phosphopantothenate:L-cysteine ligase, EC 6.3.2.5
   ATP + L-Cysteine + 4-phosphopantothenate -> PPi + AMP + (R)-4'-Phosphopantothenoyl-L-cysteine  (cytosol)
   Genes: peg.5216

Genes: peg.4638, peg.622, peg.5216, peg.4639, peg.434, peg.5054, peg.1340, peg.2304, peg.2972, peg.4617

Subsystem: Coenzyme A Biosynthesis